Pathway: Ribosome - Clostridium botulinum B Eklund 17B (NRP)
KEGG pathway cbk03010
Organism: Clostridium botulinum B Eklund 17B (NRP) (Prokaryotes > Bacteria > Clostridia > Clostridium)
Projected from a reference pathway through KEGG orthologs, so not all of it need apply to this organism.
Class: Genetic Information Processing > Translation

Genes
  CLL_A0556: putative 30S ribosomal protein S1 homolog [K02945]
  CLL_A1805: 4-hydroxy-3-methylbut-2-enyl diphosphate reductase [K02945]
  rpsB (CLL_A1258): 30S ribosomal protein S2 [K02967]
  rpsC (CLL_A0244): 30S ribosomal protein S3 [K02982]
  rpsD (CLL_A0266): 30S ribosomal protein S4 [K02986]
  rpsE (CLL_A0255): 30S ribosomal protein S5 [K02988]
  rpsF (CLL_A3587): 30S ribosomal protein S6 [K02990]
  rpsG (CLL_A0234): 30S ribosomal protein S7 [K02992]
  rpsH (CLL_A0252): 30S ribosomal protein S8 [K02994]
  rpsI (CLL_A0274): 30S ribosomal protein S9 [K02996]
  rpsJ (CLL_A0237): 30S ribosomal protein S10 [K02946]
  rpsK (CLL_A0265): 30S ribosomal protein S11 [K02948]
  rpsL (CLL_A0233): 30S ribosomal protein S12 [K02950]
  rpsM (CLL_A0264): 30S ribosomal protein S13 [K02952]
  rpsN (CLL_A0251): 30S ribosomal protein S14 [K02954]
  rpsO (CLL_A1278): 30S ribosomal protein S15 [K02956]
  rpsP (CLL_A1246): 30S ribosomal protein S16 [K02959]
  rpsQ (CLL_A0247): 30S ribosomal protein S17 [K02961]
  rpsR (CLL_A3585): 30S ribosomal protein S18 [K02963]
  rpsS (CLL_A0242): 30S ribosomal protein S19 [K02965]
  rpsT (CLL_A0883): 30S ribosomal protein S20 [K02968]
  rpsU (CLL_A0899): 30S ribosomal protein S21 [K02970]
  rplA (CLL_A0228): 50S ribosomal protein L1 [K02863]
  rplB (CLL_A0241): 50S ribosomal protein L2 [K02886]
  rplC (CLL_A0238): 50S ribosomal protein L3 [K02906]
  rplD (CLL_A0239): 50S ribosomal protein L4 [K02926]
  rplE (CLL_A0250): 50S ribosomal protein L5 [K02931]
  rplF (CLL_A0253): 50S ribosomal protein L6 [K02933]
  rplL (CLL_A0230): 50S ribosomal protein L7/L12 [K02935]
  rplI (CLL_A3582): 50S ribosomal protein L9 [K02939]
  rplJ (CLL_A0229): 50S ribosomal protein L10 [K02864]
  rplK (CLL_A0227): 50S ribosomal protein L11 [K02867]
  rplM (CLL_A0273): 50S ribosomal protein L13 [K02871]
  rplN (CLL_A0248): 50S ribosomal protein L14 [K02874]
  rplO (CLL_A0257): 50S ribosomal protein L15 [K02876]
  rplP (CLL_A0245): 50S ribosomal protein L16 [K02878]
  rplQ (CLL_A0268): 50S ribosomal protein L17 [K02879]
  rplR (CLL_A0254): 50S ribosomal protein L18 [K02881]
  rplS (CLL_A1250): 50S ribosomal protein L19 [K02884]
  rplT (CLL_A2477): 50S ribosomal protein L20 [K02887]
  rplU (CLL_A0578): 50S ribosomal protein L21 [K02888]
  rplV (CLL_A0243): 50S ribosomal protein L22 [K02890]
  rplW (CLL_A0240): 50S ribosomal protein L23 [K02892]
  rplX (CLL_A0249): 50S ribosomal protein L24 [K02895]
  rplY (CLL_A2223): 50S ribosomal protein L25 [K02897]
  rplY (CLL_A2224): 50S ribosomal protein L25 [K02897]
  rpmA (CLL_A0580): 50S ribosomal protein L27 [K02899]
  rpmB (CLL_A1225): 50S ribosomal protein L28 [K02902]
  rpmC (CLL_A0246): 50S ribosomal protein L29 [K02904]
  rpmD (CLL_A0256): 50S ribosomal protein L30 [K02907]
  rpmE (CLL_A0479): 50S ribosomal protein L31 [K02909]
  rpmF (CLL_A1237): 50S ribosomal protein L32 [K02911]
  rpmH (CLL_A3604): 50S ribosomal protein L34 [K02914]
  rpmI (CLL_A2478): 50S ribosomal protein L35 [K02916]
  rpmJ (CLL_A0263): 50S ribosomal protein L36 [K02919]
  rrsA (CLL_A0008): 16S ribosomal RNA [K01977]
  rrsG (CLL_A3488): 16S ribosomal RNA [K01977]
  rrsJ (CLL_A3502): 16S ribosomal RNA [K01977]
  rrsB (CLL_A0186): 16S ribosomal RNA [K01977]
  rrsK (CLL_A3516): 16S ribosomal RNA [K01977]
  rrsD (CLL_A3411): 16S ribosomal RNA [K01977]
  rrsF (CLL_A3484): 16S ribosomal RNA [K01977]
  rrsH (CLL_A3493): 16S ribosomal RNA [K01977]
  rrsI (CLL_A3498): 16S ribosomal RNA [K01977]
  rrsE (CLL_A3421): 16S ribosomal RNA [K01977]
  rrsC (CLL_A0438): 16S ribosomal RNA [K01977]
  rrlD (CLL_A3409): 23S ribosomal RNA [K01980]
  rrlE (CLL_A3419): 23S ribosomal RNA [K01980]
  rrlF (CLL_A3482): 23S ribosomal RNA [K01980]
  rrlG (CLL_A3486): 23S ribosomal RNA [K01980]
  rrlB (CLL_A0190): 23S ribosomal RNA [K01980]
  rrlA (CLL_A0010): 23S ribosomal RNA [K01980]
  rrlK (CLL_A3514): 23S ribosomal RNA [K01980]
  rrlC (CLL_A0441): 23S ribosomal RNA [K01980]
  rrlI (CLL_A3496): 23S ribosomal RNA [K01980]
  rrlJ (CLL_A3500): 23S ribosomal RNA [K01980]
  rrlH (CLL_A3491): 23S ribosomal RNA [K01980]
  rrfE (CLL_A3418): 5S ribosomal RNA [K01985]
  rrfH (CLL_A3490): 5S ribosomal RNA [K01985]
  rrfJ (CLL_A3499): 5S ribosomal RNA [K01985]
  rrfD (CLL_A3408): 5S ribosomal RNA [K01985]
  rrfB (CLL_A0191): 5S ribosomal RNA [K01985]
  rrfG (CLL_A3485): 5S ribosomal RNA [K01985]
  rrfF (CLL_A3481): 5S ribosomal RNA [K01985]
  rrfN (CLL_A3508): 5S ribosomal RNA [K01985]
  rrfI (CLL_A3495): 5S ribosomal RNA [K01985]
  rrfK (CLL_A3513): 5S ribosomal RNA [K01985]
  rrfA (CLL_A0011): 5S ribosomal RNA [K01985]
  rrfM (CLL_A3383): 5S ribosomal RNA [K01985]
